Corynebacterium_ureicelerivorans (opencobra/cobratoolbox): Fructose and mannose metabolism
Organism: Corynebacterium ureicelerivorans
8 reactions and 9 genes.

reaction | equation | compartment | EC | gene rule | PMID
Fucokinase | ATP + L-fucose => proton + ADP + L-Fucose 1-phosphate | cytosol | 2.7.1.52 | g.244935.CDS.1472 | -
mannose-1-phosphate guanylyltransferase | proton + GTP + D-Mannose 1-phosphate => Diphosphate + GDP-alpha-D-mannose(2-) | cytosol | 2.7.7.13 | g.244935.CDS.163 or g.244935.CDS.163 | -
phosphomannomutase | D-Mannose 1-phosphate <=> D-Mannose 6-phosphate | cytosol | 5.4.2.8 | g.244935.CDS.528 | -
mannose-6-phosphate isomerase | D-Mannose 6-phosphate <=> D-Fructose 6-phosphate | cytosol | 5.3.1.8 | g.244935.CDS.296 or g.244935.CDS.619 | -
xylose isomerase | D-glucose <=> D-Fructose | cytosol | 5.3.1.5 | g.244935.CDS.160 | -
ketohexokinase | ATP + D-Fructose => proton + ADP + D-Fructose 1-phosphate | cytosol | 2.7.1.3 | g.244935.CDS.71 | -
D-Fructose 1-phosphate D-glyceraldehyde-3-phosphate-lyase | D-Fructose 1-phosphate <=> D-Glyceraldehyde + Dihydroxyacetone phosphate | cytosol | 4.1.2.13 | g.244935.CDS.1896 | -
triokinase | ATP + D-Glyceraldehyde => proton + ADP + Glyceraldehyde 3-phosphate | cytosol | 2.7.1.28 | g.244935.CDS.1935 | -